One subsystem of filtered-Reactions.tbl (DriesClose/Validation-PaRMMoSaHN), a genome-scale metabolic model of an organism or community that the file does not name: 4 reactions and 3 genes.

- ATP + Sulfate ⇌ PPi + APS in the cytosol. ATP:sulfate adenylyltransferase (EC 2.7.7.4), encoded by (BCPNCO_00575 or BCPNCO_00610) and BCPNCO_00605. KEGG R00529; MetaNetX MNXR104240.
- ATP + APS → H+ + ADP + 3-phosphoadenylylsulfate in the cytosol. ATP:adenylylsulfate 3'-phosphotransferase (EC 2.7.1.25), encoded by BCPNCO_00575 or BCPNCO_00610. KEGG R00509; MetaNetX MNXR95159.
- ATP + Selenate → PPi + H+ + Adenylylselenate in the cytosol. ATP:selenate adenylyltransferase (EC 2.7.7.4), encoded by (BCPNCO_00575 or BCPNCO_00610) and BCPNCO_00605. KEGG R04929; MetaNetX MNXR109227.
- ATP + Adenylylselenate → H+ + ADP + 3'-Phosphoadenylylselenate in the cytosol. ATP:adenylylsulfate 3'-phosphotransferase (EC 2.7.1.25), encoded by BCPNCO_00575 or BCPNCO_00610. KEGG R04928; MetaNetX MNXR109226.

Genes: BCPNCO_00575, BCPNCO_00610, BCPNCO_00605

Subsystem: PWY1ZNC-1